One subsystem of AGORA2 Enterococcus faecalis Merz151, a genome-scale metabolic model of Enterococcus faecalis Merz151, version 2.01: 11 reactions and 12 genes.

- apoprotein + Coenzyme A => acyl carrier protein + proton + adenosine 3,5-bismonophosphate(4-) in the cytosol. acyl-carrier protein synthase (EC 2.7.8.7), encoded by WOE_RS08250.
- 3-methyl-2-oxobutanoate + Water + 5,10-Methylenetetrahydrofolate => 2-Dehydropantoate + 5,6,7,8-Tetrahydrofolate in the cytosol. 3-methyl-2-oxobutanoate hydroxymethyltransferase (EC 2.1.2.11), encoded by 1169304.3.1730.peg.
- 2-Dehydropantoate + proton + Nicotinamide adenine dinucleotide phosphate - reduced => Nicotinamide adenine dinucleotide phosphate + (R)-Pantoate in the cytosol. 2-dehydropantoate 2-reductase (EC 1.1.1.169), encoded by 1169304.3.1557.peg or 1169304.3.2172.peg or 1169304.3.586.peg.
- beta-alanine + ATP + (R)-Pantoate => AMP + proton + (R)-Pantothenate + Diphosphate in the cytosol. pantothenate synthase (EC 6.3.2.1), encoded by 1169304.3.1729.peg.
- ATP + (R)-Pantothenate => D-4-Phosphopantothenate + ADP + proton in the cytosol. Pantothenate Kinase (EC 2.7.1.33), encoded by 1169304.3.156_7.peg.
- D-4-Phosphopantothenate + ATP + L-cysteine => N-((R)-4-Phosphopantothenoyl)-L-cysteine + AMP + proton + Diphosphate in the cytosol. Phosphopantothenate-Cysteine Ligase (EC 6.3.2.-, 6.3.2.5), encoded by WOE_RS15780.
- N-((R)-4-Phosphopantothenoyl)-L-cysteine + proton => Carbon dioxide + Pantetheine 4-phosphate in the cytosol. Phosphopantothenoylcysteine Decarboxylase (EC 4.1.1.36), encoded by 1169304.3.2325.peg.
- ATP + proton + Pantetheine 4-phosphate => Dephospho-CoA + Diphosphate in the cytosol. Phosphopantetheine Adenylyltransferase (Ec 2.7.7.3), encoded by 1169304.3.2178_15.peg.
- ATP + Dephospho-CoA => ADP + Coenzyme A + proton in the cytosol. Dephospho Coenzyme A Kinase (EC 2.7.1.24), encoded by 1169304.3.864_12.peg.
- ATP + pantetheine <=> ADP + proton + Pantetheine 4-phosphate in the cytosol. ATP:Pantothenate 4-Phosphotransferase (EC 2.7.1.33), encoded by 1169304.3.156_7.peg.
- D-4-Phosphopantothenate + CTP + L-cysteine => N-((R)-4-Phosphopantothenoyl)-L-cysteine + CMP + proton + Diphosphate in the cytosol. (R)-4-Phosphopantothenate:L-Cysteine Ligase Ec:6.3.2.5, encoded by 1169304.3.2324.peg.

Genes: WOE_RS08250, 1169304.3.864_12.peg, 1169304.3.1557.peg, 1169304.3.2172.peg, 1169304.3.586.peg, 1169304.3.1730.peg, 1169304.3.1729.peg, 1169304.3.156_7.peg, 1169304.3.2325.peg, WOE_RS15780, 1169304.3.2178_15.peg, 1169304.3.2324.peg

Subsystem: CoA synthesis